# Degradation of aromatic compounds - Colwellia psychrerythraea
KEGG pathway cps01220
Organism: Colwellia psychrerythraea (Prokaryotes > Bacteria > other Gammaproteobacteria > Colwellia)
The steps and any description are KEGG's general ones. This genome's genes are matched to them by orthology.
Class: Pathway map

## Reactions
2-Hydroxymuconate <=> gamma-Oxalocrotonate (R03966, EC 5.3.2.6). Catalysed by 4-oxalocrotonate tautomerase: dmpI (CPS_2671).
2-Hydroxy-5-methyl-cis,cis-muconate <=> 2-Oxo-5-methyl-cis-muconate (R05389, EC 5.3.2.6). Catalysed by 4-oxalocrotonate tautomerase: dmpI.
5-Carboxymethyl-2-hydroxymuconate <=> 5-Carboxy-2-oxohept-3-enedioate (R04379, EC 5.3.3.10). Catalysed by 5-carboxymethyl-2-hydroxymuconate isomerase: CPS_3921.
2-Carboxy-2,5-dihydro-5-oxofuran-2-acetate => 2-Oxo-2,3-dihydrofuran-5-acetate. 2-Carboxy-2,5-dihydro-5-oxofuran-2-acetate <=> 2-Oxo-2,3-dihydrofuran-5-acetate + CO2 (R03470, EC 4.1.1.44). Catalysed by 4-carboxymuconolactone decarboxylase: pcaC (CPS_1326), CPS_3139.
Phenol => 4-Hydroxybenzoate. 4-Hydroxybenzoate <=> Phenol + CO2 (R01238, EC 4.1.1.61). Catalysed by flavin prenyltransferase: ubiX (CPS_0408).
4-Hydroxyphenylacetate => 3,4-Dihydroxyphenylacetate. 4-Hydroxyphenylacetate + Oxygen + NADH + H+ <=> 3,4-Dihydroxyphenylacetate + NAD+ + H2O (R02698, EC 1.14.14.9). Catalysed by 4-hydroxyphenylacetate 3-monooxygenase: CPS_2047.
1-Hydroxymethylnaphthalene => 1-Naphthaldehyde. 1-Hydroxymethylnaphthalene + NAD+ <=> 1-Naphthaldehyde + NADH + H+ (R06917, EC 1.1.1.1). Catalysed by S-(hydroxymethyl)glutathione dehydrogenase / alcohol dehydrogenase: CPS_0817; alcohol dehydrogenase, propanol-preferring: CPS_3853.
(2-Naphthyl)methanol => 2-Naphthaldehyde. (2-Naphthyl)methanol + NAD+ <=> 2-Naphthaldehyde + NADH + H+ (R06927, EC 1.1.1.1). Catalysed by S-(hydroxymethyl)glutathione dehydrogenase / alcohol dehydrogenase: CPS_0817; alcohol dehydrogenase, propanol-preferring: CPS_3853.
